Drug metabolism - cytochrome P450 in Staphylococcus aureus subsp. aureus N315
Subsystem of 158879.11 (emmamglass/PATHGENN), a genome-scale metabolic model of Staphylococcus aureus subsp. aureus N315. It holds 4 reactions and 5 genes.
The model file names no subsystems; reactions are grouped by the subsystem or pathway that their identifiers have in BiGG, VMH, KEGG or MetaCyc, so a group may be only a fragment of its pathway.
Identifiers like ene:ENT_01630 are KEGG genes, often of other species, which seem to stand in for this genome's matching genes.

1. 2-phenyl-1,3-propanediol monocarbamate:NAD+ oxidoreductase (rxn11834_c), EC 1.1.1.1
   2-Phenyl-1,3-propanediol monocarbamate + NAD <=> 3-Carbamoyl-2-phenylpropionaldehyde + NADH + H+  (cytosol)
   Genes: ene:ENT_01630 or reh:H16_B1699 or sau:SA0562

2. 4-hydroxy-5-phenyltetrahydro-1,3-oxazin-2-one:NAD+ oxidoreductase (rxn11838_c), EC 1.1.1.1
   4-Hydroxy-5-phenyltetrahydro-1,3-oxazin-2-one + NAD => 5-Phenyl-1,3-oxazinane-2,4-dione + NADH + H+  (cytosol)
   Genes: ene:ENT_01630 or reh:H16_B1699 or sau:SA0562

3. alcophosphamide:NAD+ oxidoreductase (rxn11809_c), EC 1.1.1.1
   Aldophosphamide + NADH + H+ <=> Alcophosphamide + NAD  (cytosol)
   Genes: ene:ENT_01630 or reh:H16_B1699 or sau:SA0562

4. 4-Glutathionyl Cyclophosphamide Hydrolase (rxn11808_c), EC 2.5.1.18
   GSH + Aldophosphamide <=> 4-Glutathionyl cyclophosphamide + H2O  (cytosol)
   Genes: sas:SAS0873 or abs:AZOBR_p1130155